beta-alanine biosynthesis I in Isoalcanivorax pacificus
Subsystem of Alcanivorax-pacificus (paromita98/RECONSTRUCTION-OF-GENOME-SCALE-METABOLIC-MODEL), a genome-scale metabolic model of Isoalcanivorax pacificus. It holds 7 reactions and 8 genes.

reaction | equation | compartment | EC | gene rule | PMID
rxn00852_c0: Putrescine:oxygen oxidoreductase (deaminating) | H2O + O2 + Putrescine -> NH3 + H2O2 + 4-Aminobutanal | cytosol | 1.4.3.10 | - | -
rxn01550_c0: 1H-Imidazole-4-ethanamine:oxygen oxidoreductase (deaminating) (copper-containing) | H2O + O2 + Histamine -> NH3 + H2O2 + Imidazole acetaldehyde | cytosol | 1.4.3.22 | - | -
rxn01564_c0: Tryptamine:oxygen oxidoreductase(deaminating)(flavin-containing) | H2O + O2 + Tryptamine -> NH3 + H2O2 + Indoleacetaldehyde | cytosol | 1.4.3.22 | - | -
rxn01867_c0: p-cumic alcohol:NAD+ oxidoreductase | H2O + Betaine aldehyde + NAD -> 2 H+ + NADH + BET | cytosol | 1.2.1.8 | NZ_CP004387_1_1313407_1312079 or NZ_CP004387_1_1556280_1557737 or NZ_CP004387_1_1605592_1607118 or NZ_CP004387_1_2574997_2573390 or NZ_CP004387_1_2756643_2758037 or NZ_CP004387_1_2840648_2839215 or NZ_CP004387_1_773321_771885 or NZ_CP004387_1_913642_912062 | -
rxn01868_c0: p-Cumic alcohol:NADP+ oxidoreductase | H2O + Betaine aldehyde + NADP <-> 2 H+ + NADPH + BET | cytosol | 1.2.1.8 | NZ_CP004387_1_1313407_1312079 or NZ_CP004387_1_1556280_1557737 or NZ_CP004387_1_1605592_1607118 or NZ_CP004387_1_2574997_2573390 or NZ_CP004387_1_2756643_2758037 or NZ_CP004387_1_2840648_2839215 or NZ_CP004387_1_773321_771885 or NZ_CP004387_1_913642_912062 | -
rxn02250_c0: primary-amine oxidase | H2O + O2 + 1,3-Propanediamine -> NH3 + H2O2 + 3-Aminopropanal | cytosol | 1.4.3.22 | - | -
rxn03639_c0: rxn03639 | H2O + O2 + N-Methylputrescine -> NH3 + H2O2 + 4-Methylaminobutanal | cytosol | 1.4.3.22 | - | -